CoA synthesis in Lactobacillus plantarum UCMA 3037
Subsystem of AGORA2 Lactobacillus plantarum UCMA 3037, a genome-scale metabolic model of Lactobacillus plantarum UCMA 3037, version 2.01. It holds 10 reactions and 12 genes.
Reactions are grouped by the subsystem they have in other AGORA2 strains.

reaction | equation | compartment | EC | gene rule | PMID
2 dehydropantoate formaldehyde lyase 3 methyl 2 oxobutanoate forming | 2-Dehydropantoate ⇌ 3-methyl-2-oxobutanoate + formaldehyde | cytoplasm | - | H073_RS08640 | -
acyl-carrier protein synthase | apoprotein + CoA → acyl carrier protein + H+ + adenosine 3,5-bismonophosphate(4-) | cytoplasm | 2.7.8.7 | H073_RS13875 or WP_003646392.1 or WP_003646391.1 | -
2-dehydropantoate 2-reductase | 2-Dehydropantoate + H+ + NADPH → NADP+ + (R)-Pantoate | cytoplasm | 1.1.1.169 | 1284223.3.1718.peg or 1284223.3.2974.peg | -
Pantothenate Kinase | ATP + (R)-Pantothenate → D-4-Phosphopantothenate + ADP + H+ | cytoplasm | 2.7.1.33 | 1284223.3.1588_7.peg | -
Phosphopantothenate-Cysteine Ligase | D-4-Phosphopantothenate + ATP + L-cysteine → N-((R)-4-Phosphopantothenoyl)-L-cysteine + AMP + H+ + Diphosphate | cytoplasm | 6.3.2.-, 6.3.2.5 | H073_RS02630 | -
Phosphopantothenoylcysteine Decarboxylase | N-((R)-4-Phosphopantothenoyl)-L-cysteine + H+ → CO2 + Pantetheine 4-phosphate | cytoplasm | 4.1.1.36 | 1284223.3.539.peg | -
Phosphopantetheine Adenylyltransferase (Ec 2.7.7.3) | ATP + H+ + Pantetheine 4-phosphate → Dephospho-CoA + Diphosphate | cytoplasm | - | 1284223.3.1444_15.peg or 1284223.3.90_16.peg | -
Dephospho Coenzyme A Kinase | ATP + Dephospho-CoA → ADP + CoA + H+ | cytoplasm | 2.7.1.24 | 1284223.3.629_12.peg | -
ATP:Pantothenate 4-Phosphotransferase | ATP + pantetheine ⇌ ADP + H+ + Pantetheine 4-phosphate | cytoplasm | 2.7.1.33 | 1284223.3.1588_7.peg | -
(R)-4-Phosphopantothenate:L-Cysteine Ligase Ec:6.3.2.5 | D-4-Phosphopantothenate + CTP + L-cysteine → N-((R)-4-Phosphopantothenoyl)-L-cysteine + CMP + H+ + Diphosphate | cytoplasm | 6.3.2.5 | 1284223.3.539.peg | -

Genes: H073_RS08640, H073_RS13875, WP_003646392.1, WP_003646391.1, 1284223.3.629_12.peg, 1284223.3.1718.peg, 1284223.3.2974.peg, 1284223.3.1588_7.peg, 1284223.3.539.peg, H073_RS02630, 1284223.3.1444_15.peg, 1284223.3.90_16.peg